Pathway: Metabolic pathways - Bacterioplanes sanyensis (part 2 of 7)
KEGG pathway bsan01100
Organism: Bacterioplanes sanyensis (Prokaryotes > Bacteria > other Gammaproteobacteria > Bacterioplanes)
Genes are placed on KEGG's reference pathway by orthology. The organism may not use every step.

## Valine/isoleucine biosynthesis, pyruvate => valine / 2-oxobutanoate => isoleucine (module M00019, complete in this genome)
(6) New starting compound: 2-Oxobutanoate <=> (S)-2-Aceto-2-hydroxybutanoate. Pyruvate + 2-Oxobutanoate <=> (S)-2-Aceto-2-hydroxybutanoate + CO2 (R08648, EC 2.2.1.6). Catalysed by acetolactate synthase I/II/III large subunit: ilvB; acetolactate synthase I/III small subunit: CHH28_09670.
(7) (S)-2-Aceto-2-hydroxybutanoate <=> (R)-3-Hydroxy-3-methyl-2-oxopentanoate (R05069, EC 1.1.1.86). Catalysed by ketol-acid reductoisomerase: CHH28_06790.
(8) (R)-3-Hydroxy-3-methyl-2-oxopentanoate => (R)-2,3-Dihydroxy-3-methylpentanoate. (R)-2,3-Dihydroxy-3-methylpentanoate + NADP+ <=> (R)-3-Hydroxy-3-methyl-2-oxopentanoate + NADPH + H+ (R05068, EC 1.1.1.86). Catalysed by ketol-acid reductoisomerase: CHH28_06790.
(9) (R)-2,3-Dihydroxy-3-methylpentanoate <=> (S)-3-Methyl-2-oxopentanoic acid. (R)-2,3-Dihydroxy-3-methylpentanoate <=> (S)-3-Methyl-2-oxopentanoic acid + H2O (R05070, EC 4.2.1.9). Catalysed by dihydroxy-acid dehydratase: ilvD, CHH28_05900.
(10) (S)-3-Methyl-2-oxopentanoic acid <=> L-Isoleucine. L-Isoleucine + 2-Oxoglutarate <=> (S)-3-Methyl-2-oxopentanoic acid + L-Glutamate (R02199, EC 2.6.1.42). Catalysed by branched-chain amino acid aminotransferase: CHH28_05745.

## Heme biosynthesis, plants and bacteria, glutamate => heme (module M00121, complete in this genome)
(1) L-Glutamate <=> L-Glutamyl-tRNA(Glu). tRNA(Glu) + L-Glutamate + ATP <=> L-Glutamyl-tRNA(Glu) + Diphosphate + AMP (R05578, EC 6.1.1.17). Catalysed by glutamyl-tRNA synthetase: CHH28_15605.
(2) L-Glutamyl-tRNA(Glu) <=> (S)-4-Amino-5-oxopentanoate. L-Glutamyl-tRNA(Glu) + NADPH + H+ <=> (S)-4-Amino-5-oxopentanoate + tRNA(Glu) + NADP+ (R04109, EC 1.2.1.70). Catalysed by glutamyl-tRNA reductase: CHH28_00160.
(3) (S)-4-Amino-5-oxopentanoate <=> 5-Aminolevulinate. 5-Aminolevulinate <=> (S)-4-Amino-5-oxopentanoate (R02272, EC 5.4.3.8). Catalysed by glutamate-1-semialdehyde 2,1-aminomutase: hemL (CHH28_05795), CHH28_10920.
(4) 5-Aminolevulinate <=> Porphobilinogen. 2 5-Aminolevulinate <=> Porphobilinogen + 2 H2O (R00036, EC 4.2.1.24). Catalysed by porphobilinogen synthase: CHH28_05270.
(5) Porphobilinogen <=> Hydroxymethylbilane. 4 Porphobilinogen + H2O <=> Hydroxymethylbilane + 4 Ammonia (R00084, EC 2.5.1.61). Catalysed by hydroxymethylbilane synthase: CHH28_03795.
(6) Hydroxymethylbilane <=> Uroporphyrinogen III. Hydroxymethylbilane <=> Uroporphyrinogen III + H2O (R03165, EC 4.2.1.75). Catalysed by uroporphyrinogen-III synthase: CHH28_03790.
(7) Uroporphyrinogen III <=> Coproporphyrinogen III. Uroporphyrinogen III <=> Coproporphyrinogen III + 4 CO2 (R03197, EC 4.1.1.37). Catalysed by uroporphyrinogen decarboxylase: CHH28_01640.
(8) Coproporphyrinogen III <=> Protoporphyrinogen IX. Coproporphyrinogen III + Oxygen <=> Protoporphyrinogen IX + 2 CO2 + 2 H2O (R03220, EC 1.3.3.3). Catalysed by coproporphyrinogen III oxidase: CHH28_04590. Alternatively: Coproporphyrinogen III + 2 S-Adenosyl-L-methionine <=> Protoporphyrinogen IX + 2 CO2 + 2 L-Methionine + 2 5'-Deoxyadenosine (R06895, EC 1.3.98.3). Catalysed by oxygen-independent coproporphyrinogen III oxidase: hemN (CHH28_16890).
(9) Protoporphyrinogen IX <=> Protoporphyrin. Protoporphyrinogen IX + 3 Acceptor <=> Protoporphyrin + 3 Reduced acceptor (R12605, EC 1.3.99.-). Catalysed by protoporphyrinogen IX oxidase: CHH28_05800.
(10) Protoporphyrin <=> Heme. Protoporphyrin + Fe2+ <=> Heme + 2 H+ (R00310, EC 4.98.1.1). Catalysed by protoporphyrin/coproporphyrin ferrochelatase: CHH28_19255.

## Histidine biosynthesis, PRPP => histidine (module M00026, complete in this genome)
(1) 5-Phospho-alpha-D-ribose 1-diphosphate <=> 1-(5-Phospho-D-ribosyl)-ATP. 1-(5-Phospho-D-ribosyl)-ATP + Diphosphate <=> ATP + 5-Phospho-alpha-D-ribose 1-diphosphate (R01071, EC 2.4.2.17). Catalysed by ATP phosphoribosyltransferase: CHH28_08695; ATP phosphoribosyltransferase regulatory subunit: CHH28_09500.
(2) 1-(5-Phospho-D-ribosyl)-ATP <=> Phosphoribosyl-AMP. 1-(5-Phospho-D-ribosyl)-ATP + H2O <=> Phosphoribosyl-AMP + Diphosphate (R04035, EC 3.6.1.31). Catalysed by phosphoribosyl-ATP pyrophosphohydrolase: CHH28_02485.
(3) Phosphoribosyl-AMP <=> 5-(5-Phospho-D-ribosylaminoformimino)-1-(5-phosphoribosyl)-imidazole-4-carboxamide. Phosphoribosyl-AMP + H2O <=> 5-(5-Phospho-D-ribosylaminoformimino)-1-(5-phosphoribosyl)-imidazole-4-carboxamide (R04037, EC 3.5.4.19). Catalysed by phosphoribosyl-AMP cyclohydrolase: CHH28_02480.
(4) 5-(5-Phospho-D-ribosylaminoformimino)-1-(5-phosphoribosyl)-imidazole-4-carboxamide <=> N-(5'-Phospho-D-1'-ribulosylformimino)-5-amino-1-(5''-phospho-D-ribosyl)-4-imidazolecarboxamide (R04640, EC 5.3.1.16). Catalysed by phosphoribosylformimino-5-aminoimidazole carboxamide ribotide isomerase: hisA (CHH28_01720).
(5) N-(5'-Phospho-D-1'-ribulosylformimino)-5-amino-1-(5''-phospho-D-ribosyl)-4-imidazolecarboxamide <=> D-erythro-1-(Imidazol-4-yl)glycerol 3-phosphate. N-(5'-Phospho-D-1'-ribulosylformimino)-5-amino-1-(5''-phospho-D-ribosyl)-4-imidazolecarboxamide + L-Glutamine <=> D-erythro-1-(Imidazol-4-yl)glycerol 3-phosphate + 1-(5'-Phosphoribosyl)-5-amino-4-imidazolecarboxamide + L-Glutamate (R04558, EC 4.3.2.10). Catalysed by imidazole glycerol-phosphate synthase subunit HisF: CHH28_01715; imidazole glycerol-phosphate synthase subunit HisH: hisH (CHH28_01725).
(6) D-erythro-1-(Imidazol-4-yl)glycerol 3-phosphate <=> 3-(Imidazol-4-yl)-2-oxopropyl phosphate. D-erythro-1-(Imidazol-4-yl)glycerol 3-phosphate <=> 3-(Imidazol-4-yl)-2-oxopropyl phosphate + H2O (R03457, EC 4.2.1.19). Catalysed by imidazoleglycerol-phosphate dehydratase: CHH28_01730.
(7) 3-(Imidazol-4-yl)-2-oxopropyl phosphate <=> L-Histidinol phosphate. L-Histidinol phosphate + 2-Oxoglutarate <=> 3-(Imidazol-4-yl)-2-oxopropyl phosphate + L-Glutamate (R03243, EC 2.6.1.9). Catalysed by histidinol-phosphate aminotransferase: CHH28_17660.
(8) L-Histidinol phosphate <=> L-Histidinol. L-Histidinol phosphate + H2O <=> L-Histidinol + Orthophosphate (R03013, EC 3.1.3.15). Catalysed by histidinol-phosphatase: CHH28_03280.
(9) L-Histidinol <=> L-Histidinal. L-Histidinol + NAD+ <=> L-Histidinal + NADH + H+ (R03012, EC 1.1.1.23). Catalysed by histidinol dehydrogenase: hisD (CHH28_08700).
(10) L-Histidinal <=> L-Histidine. L-Histidinal + H2O + NAD+ <=> L-Histidine + NADH + H+ (R01163, EC 1.1.1.23). Catalysed by histidinol dehydrogenase: hisD.

## Lysine biosynthesis, succinyl-DAP pathway, aspartate => lysine (module M00016, complete in this genome)
(1) L-Aspartate <=> 4-Phospho-L-aspartate. ATP + L-Aspartate <=> ADP + 4-Phospho-L-aspartate (R00480, EC 2.7.2.4). Catalysed by aspartate kinase: CHH28_02320, CHH28_08845.
(2) 4-Phospho-L-aspartate <=> L-Aspartate 4-semialdehyde. L-Aspartate 4-semialdehyde + Orthophosphate + NADP+ <=> 4-Phospho-L-aspartate + NADPH + H+ (R02291, EC 1.2.1.11). Catalysed by aspartate-semialdehyde dehydrogenase: asd (CHH28_15100).
(3) L-Aspartate 4-semialdehyde <=> (2S,4S)-4-Hydroxy-2,3,4,5-tetrahydrodipicolinate. L-Aspartate 4-semialdehyde + Pyruvate <=> (2S,4S)-4-Hydroxy-2,3,4,5-tetrahydrodipicolinate + H2O (R10147, EC 4.3.3.7). Catalysed by 4-hydroxy-tetrahydrodipicolinate synthase: CHH28_12640.
(4) (2S,4S)-4-Hydroxy-2,3,4,5-tetrahydrodipicolinate <=> 2,3,4,5-Tetrahydrodipicolinate. 2,3,4,5-Tetrahydrodipicolinate + NAD+ + H2O <=> (2S,4S)-4-Hydroxy-2,3,4,5-tetrahydrodipicolinate + NADH + H+ (R04198, EC 1.17.1.8). Catalysed by 4-hydroxy-tetrahydrodipicolinate reductase: CHH28_00540. Alternatively: 2,3,4,5-Tetrahydrodipicolinate + NADP+ + H2O <=> (2S,4S)-4-Hydroxy-2,3,4,5-tetrahydrodipicolinate + NADPH + H+ (R04199, EC 1.17.1.8). Catalysed by 4-hydroxy-tetrahydrodipicolinate reductase: CHH28_00540.
(5) 2,3,4,5-Tetrahydrodipicolinate <=> N-Succinyl-2-L-amino-6-oxoheptanedioate. Succinyl-CoA + 2,3,4,5-Tetrahydrodipicolinate + H2O <=> CoA + N-Succinyl-2-L-amino-6-oxoheptanedioate (R04365, EC 2.3.1.117). Catalysed by 2,3,4,5-tetrahydropyridine-2,6-dicarboxylate N-succinyltransferase: dapD (CHH28_17955).
(6) N-Succinyl-2-L-amino-6-oxoheptanedioate <=> N-Succinyl-LL-2,6-diaminoheptanedioate. N-Succinyl-LL-2,6-diaminoheptanedioate + 2-Oxoglutarate <=> N-Succinyl-2-L-amino-6-oxoheptanedioate + L-Glutamate (R04475, EC 2.6.1.17). Catalysed by acetylornithine/N-succinyldiaminopimelate aminotransferase: CHH28_00710; N-succinyldiaminopimelate aminotransferase: CHH28_07250.
(7) N-Succinyl-LL-2,6-diaminoheptanedioate <=> LL-2,6-Diaminoheptanedioate. N-Succinyl-LL-2,6-diaminoheptanedioate + H2O <=> Succinate + LL-2,6-Diaminoheptanedioate (R02734, EC 3.5.1.18). Catalysed by succinyl-diaminopimelate desuccinylase: CHH28_16180.
(8) LL-2,6-Diaminoheptanedioate <=> meso-2,6-Diaminoheptanedioate (R02735, EC 5.1.1.7). Catalysed by diaminopimelate epimerase: CHH28_05455.
(9) meso-2,6-Diaminoheptanedioate <=> L-Lysine. meso-2,6-Diaminoheptanedioate <=> L-Lysine + CO2 (R00451, EC 4.1.1.20). Catalysed by diaminopimelate decarboxylase: CHH28_02855, lysA (CHH28_05460).

## Riboflavin biosynthesis, plants and bacteria, GTP => riboflavin/FMN/FAD (module M00125, complete in this genome)
(1) GTP <=> 2,5-Diamino-6-(5-phospho-D-ribosylamino)pyrimidin-4(3H)-one. GTP + 4 H2O <=> Formate + 2,5-Diamino-6-(5-phospho-D-ribosylamino)pyrimidin-4(3H)-one + 2 Orthophosphate (R00425, EC 3.5.4.25). Catalysed by GTP cyclohydrolase II: ribA (CHH28_06885); 3,4-dihydroxy 2-butanone 4-phosphate synthase / GTP cyclohydrolase II: ribB (CHH28_19180).
(2) 2,5-Diamino-6-(5-phospho-D-ribosylamino)pyrimidin-4(3H)-one <=> 5-Amino-6-(5'-phosphoribosylamino)uracil. 2,5-Diamino-6-(5-phospho-D-ribosylamino)pyrimidin-4(3H)-one + H2O <=> 5-Amino-6-(5'-phosphoribosylamino)uracil + Ammonia (R03459, EC 3.5.4.26). Catalysed by diaminohydroxyphosphoribosylaminopyrimidine deaminase / 5-amino-6-(5-phosphoribosylamino)uracil reductase: ribD (CHH28_19170).
(3) 5-Amino-6-(5'-phosphoribosylamino)uracil <=> 5-Amino-6-(5'-phospho-D-ribitylamino)uracil. 5-Amino-6-(5'-phospho-D-ribitylamino)uracil + NADP+ <=> 5-Amino-6-(5'-phosphoribosylamino)uracil + NADPH + H+ (R03458, EC 1.1.1.193). Catalysed by diaminohydroxyphosphoribosylaminopyrimidine deaminase / 5-amino-6-(5-phosphoribosylamino)uracil reductase: ribD.
(4) 5-Amino-6-(5'-phospho-D-ribitylamino)uracil <=> 5-Amino-6-(1-D-ribitylamino)uracil. 5-Amino-6-(5'-phospho-D-ribitylamino)uracil + H2O <=> 5-Amino-6-(1-D-ribitylamino)uracil + Orthophosphate (R07280, EC 3.1.3.104). Catalysed by FMN hydrolase / 5-amino-6-(5-phospho-D-ribitylamino)uracil phosphatase: CHH28_05445.
(5) New starting compound: D-Ribulose 5-phosphate <=> L-3,4-Dihydroxybutan-2-one 4-phosphate. D-Ribulose 5-phosphate <=> L-3,4-Dihydroxybutan-2-one 4-phosphate + Formate (R07281, EC 4.1.99.12). Catalysed by 3,4-dihydroxy 2-butanone 4-phosphate synthase: CHH28_02570; 3,4-dihydroxy 2-butanone 4-phosphate synthase / GTP cyclohydrolase II: ribB.
(6) 5-Amino-6-(1-D-ribitylamino)uracil + L-3,4-Dihydroxybutan-2-one 4-phosphate <=> 6,7-Dimethyl-8-(D-ribityl)lumazine. 5-Amino-6-(1-D-ribitylamino)uracil + L-3,4-Dihydroxybutan-2-one 4-phosphate <=> 6,7-Dimethyl-8-(D-ribityl)lumazine + 2 H2O + Orthophosphate (R04457, EC 2.5.1.78). Catalysed by 6,7-dimethyl-8-ribityllumazine synthase: CHH28_19185.
(7) 6,7-Dimethyl-8-(D-ribityl)lumazine <=> Riboflavin. 2 6,7-Dimethyl-8-(D-ribityl)lumazine <=> Riboflavin + 5-Amino-6-(1-D-ribitylamino)uracil (R00066, EC 2.5.1.9). Catalysed by riboflavin synthase: CHH28_07460, CHH28_19175.
(8) Riboflavin <=> FMN. ATP + Riboflavin <=> ADP + FMN (R00549, EC 2.7.1.26). Catalysed by riboflavin kinase / FMN adenylyltransferase: ribF (CHH28_09565).
(9) FMN <=> FAD. ATP + FMN <=> Diphosphate + FAD (R00161, EC 2.7.7.2). Catalysed by riboflavin kinase / FMN adenylyltransferase: ribF.

## Leucine degradation, leucine => acetoacetate + acetyl-CoA (module M00036, complete in this genome)
(1) L-Leucine <=> 4-Methyl-2-oxopentanoate. L-Leucine + 2-Oxoglutarate <=> 4-Methyl-2-oxopentanoate + L-Glutamate (R01090, EC 2.6.1.42). Catalysed by branched-chain amino acid aminotransferase: CHH28_05745.
(2) 4-Methyl-2-oxopentanoate + Enzyme N6-(lipoyl)lysine => [Dihydrolipoyllysine-residue (2-methylpropanoyl)transferase] S-(3-methylbutanoyl)dihydrolipoyllysine. 4-Methyl-2-oxopentanoate + Thiamin diphosphate <=> 3-Methyl-1-hydroxybutyl-ThPP + CO2 (R07601, EC 1.2.4.4). Catalysed by 2-oxoisovalerate dehydrogenase E1 component subunit alpha: pdhA (CHH28_12085); 2-oxoisovalerate dehydrogenase E1 component subunit beta: CHH28_12090. Then: 3-Methyl-1-hydroxybutyl-ThPP + Enzyme N6-(lipoyl)lysine <=> [Dihydrolipoyllysine-residue (2-methylpropanoyl)transferase] S-(3-methylbutanoyl)dihydrolipoyllysine + Thiamin diphosphate (R07602, EC 1.2.4.4). Catalysed by 2-oxoisovalerate dehydrogenase E1 component subunit alpha: pdhA; 2-oxoisovalerate dehydrogenase E1 component subunit beta: CHH28_12090.
(3) [Dihydrolipoyllysine-residue (2-methylpropanoyl)transferase] S-(3-methylbutanoyl)dihydrolipoyllysine <=> 3-Methylbutanoyl-CoA + Enzyme N6-(dihydrolipoyl)lysine. 3-Methylbutanoyl-CoA + Enzyme N6-(dihydrolipoyl)lysine <=> CoA + [Dihydrolipoyllysine-residue (2-methylpropanoyl)transferase] S-(3-methylbutanoyl)dihydrolipoyllysine (R04097, EC 2.3.1.168). Catalysed by 2-oxoisovalerate dehydrogenase E2 component (dihydrolipoyl transacylase): CHH28_12095.
(4) Enzyme N6-(dihydrolipoyl)lysine <=> Enzyme N6-(lipoyl)lysine. Reaction R07618 (CHH28_08075, lpdA), as in step 6 of module M00009.
(5) From the product of step 3: 3-Methylbutanoyl-CoA <=> 3-Methylcrotonyl-CoA. 3-Methylbutanoyl-CoA + FAD <=> 3-Methylcrotonyl-CoA + FADH2 (R04095, EC 1.3.8.4, 1.3.8.7). Catalysed by acyl-CoA dehydrogenase: CHH28_02880, CHH28_05030, CHH28_11970; isovaleryl-CoA dehydrogenase: CHH28_04175.
(6) 3-Methylcrotonyl-CoA <=> 3-Methylglutaconyl-CoA. ATP + 3-Methylcrotonyl-CoA + HCO3- <=> ADP + Orthophosphate + 3-Methylglutaconyl-CoA (R04138, EC 6.4.1.4). Catalysed by 3-methylcrotonyl-CoA carboxylase alpha subunit: CHH28_04160; 3-methylcrotonyl-CoA carboxylase beta subunit: CHH28_04170.
(7) 3-Methylglutaconyl-CoA <=> (S)-3-Hydroxy-3-methylglutaryl-CoA. (S)-3-Hydroxy-3-methylglutaryl-CoA <=> 3-Methylglutaconyl-CoA + H2O (R02085, EC 4.2.1.18). Catalysed by methylglutaconyl-CoA hydratase: CHH28_04165.
(8) (S)-3-Hydroxy-3-methylglutaryl-CoA <=> Acetoacetate. (S)-3-Hydroxy-3-methylglutaryl-CoA <=> Acetyl-CoA + Acetoacetate (R01360, EC 4.1.3.4). Catalysed by hydroxymethylglutaryl-CoA lyase: CHH28_04155.

## Ubiquinone biosynthesis, prokaryotes, chorismate (+ polyprenyl-PP) => ubiquinol (module M00117, complete in this genome)
(1) Chorismate <=> 4-Hydroxybenzoate. 4-Hydroxybenzoate + Pyruvate <=> Chorismate (R01302, EC 4.1.3.40). Catalysed by chorismate lyase: CHH28_04745.
(2) 4-Hydroxybenzoate + all-trans-Polyprenyl diphosphate <=> 4-Hydroxy-3-polyprenylbenzoate. all-trans-Polyprenyl diphosphate + 4-Hydroxybenzoate <=> 4-Hydroxy-3-polyprenylbenzoate + Diphosphate (R05000, EC 2.5.1.39). Catalysed by 4-hydroxybenzoate polyprenyltransferase: CHH28_04740.
(3) 4-Hydroxy-3-polyprenylbenzoate <=> 2-Polyprenylphenol. 2-Polyprenylphenol + CO2 <=> 4-Hydroxy-3-polyprenylbenzoate (R04985, EC 4.1.1.98). Catalysed by 4-hydroxy-3-polyprenylbenzoate decarboxylase: CHH28_03660; flavin prenyltransferase: CHH28_08060.
(4) 2-Polyprenylphenol <=> 2-Polyprenyl-6-hydroxyphenol. 2-Polyprenylphenol + NADPH + H+ + Oxygen <=> 2-Polyprenyl-6-hydroxyphenol + NADP+ + H2O (R08768, EC 1.14.13.240). Catalysed by 2-polyprenylphenol 6-hydroxylase: CHH28_03300.
(5) 2-Polyprenyl-6-hydroxyphenol <=> 2-Polyprenyl-6-methoxyphenol. 2-Polyprenyl-6-hydroxyphenol + S-Adenosyl-L-methionine <=> 2-Polyprenyl-6-methoxyphenol + S-Adenosyl-L-homocysteine (R08769, EC 2.1.1.222). Catalysed by 2-polyprenyl-6-hydroxyphenyl methylase / 3-demethylubiquinone-9 3-methyltransferase: CHH28_17685.
(6) 2-Polyprenyl-6-methoxyphenol <=> 2-Methoxy-6-all-trans-polyprenyl-1,4-benzoquinol. 2-Polyprenyl-6-methoxyphenol + Oxygen <=> 2-Methoxy-6-all-trans-polyprenyl-1,4-benzoquinol + H2O (R12658, EC 1.14.13.-). Catalysed by 2-octaprenyl-6-methoxyphenol hydroxylase: CHH28_03305.
(7) 2-Methoxy-6-all-trans-polyprenyl-1,4-benzoquinol <=> 5-Methoxy-2-methyl-3-(all-trans-polyprenyl)benzene-1,4-diol. S-Adenosyl-L-methionine + 2-Methoxy-6-all-trans-polyprenyl-1,4-benzoquinol <=> S-Adenosyl-L-homocysteine + 5-Methoxy-2-methyl-3-(all-trans-polyprenyl)benzene-1,4-diol (R09737, EC 2.1.1.201). Catalysed by demethylmenaquinone methyltransferase / 2-methoxy-6-polyprenyl-1,4-benzoquinol methylase: CHH28_02465.
(8) 5-Methoxy-2-methyl-3-(all-trans-polyprenyl)benzene-1,4-diol <=> 3-Demethylubiquinol. 5-Methoxy-2-methyl-3-(all-trans-polyprenyl)benzene-1,4-diol + Reduced acceptor + Oxygen <=> 3-Demethylubiquinol + Acceptor + H2O (R12067, EC 1.14.99.60). Catalysed by 3-demethoxyubiquinol 3-hydroxylase: CHH28_09680.
(9) 3-Demethylubiquinol <=> Ubiquinol. S-Adenosyl-L-methionine + 3-Demethylubiquinol <=> S-Adenosyl-L-homocysteine + Ubiquinol (R12657, EC 2.1.1.64). Catalysed by 2-polyprenyl-6-hydroxyphenyl methylase / 3-demethylubiquinone-9 3-methyltransferase: CHH28_17685.

## Deoxyribonucleotide biosynthesis, ADP/GDP/CDP/UDP => dATP/dGTP/dCTP/dUTP (module M00053, complete in this genome)
(1) ADP <=> dADP. dADP + Thioredoxin disulfide + H2O <=> Thioredoxin + ADP (R02017, EC 1.17.4.1). Catalysed by ribonucleoside-diphosphate reductase alpha chain: CHH28_18610; ribonucleoside-diphosphate reductase beta chain: CHH28_18615.
(2) dADP <=> dATP. ATP + dADP <=> ADP + dATP (R01137, EC 2.7.4.6). Catalysed by nucleoside-diphosphate kinase: CHH28_11285.
(3) New starting compound: GDP <=> dGDP. dGDP + Thioredoxin disulfide + H2O <=> GDP + Thioredoxin (R02019, EC 1.17.4.1). Catalysed by ribonucleoside-diphosphate reductase alpha chain: CHH28_18610; ribonucleoside-diphosphate reductase beta chain: CHH28_18615.
(4) dGDP <=> dGTP. ATP + dGDP <=> ADP + dGTP (R01857, EC 2.7.4.6). Catalysed by nucleoside-diphosphate kinase: CHH28_11285.
(5) New starting compound: CDP <=> dCDP. dCDP + Thioredoxin disulfide + H2O <=> Thioredoxin + CDP (R02024, EC 1.17.4.1). Catalysed by ribonucleoside-diphosphate reductase alpha chain: CHH28_18610; ribonucleoside-diphosphate reductase beta chain: CHH28_18615.
(6) dCDP <=> dCTP. ATP + dCDP <=> ADP + dCTP (R02326, EC 2.7.4.6). Catalysed by nucleoside-diphosphate kinase: CHH28_11285.
(7) New starting compound: UDP <=> dUDP. dUDP + Thioredoxin disulfide + H2O <=> Thioredoxin + UDP (R02018, EC 1.17.4.1). Catalysed by ribonucleoside-diphosphate reductase alpha chain: CHH28_18610; ribonucleoside-diphosphate reductase beta chain: CHH28_18615.
(8) dUDP <=> dUTP. ATP + dUDP <=> ADP + dUTP (R02331, EC 2.7.4.6). Catalysed by nucleoside-diphosphate kinase: CHH28_11285.

## Gluconeogenesis, oxaloacetate => fructose-6P (module M00003, complete in this genome)
(1) Oxaloacetate <=> Phosphoenolpyruvate. ATP + Oxaloacetate <=> ADP + Phosphoenolpyruvate + CO2 (R00341, EC 4.1.1.49). Catalysed by phosphoenolpyruvate carboxykinase (ATP): CHH28_03475.
(2) Phosphoenolpyruvate <=> 2-Phospho-D-glycerate. 2-Phospho-D-glycerate <=> Phosphoenolpyruvate + H2O (R00658, EC 4.2.1.11). Catalysed by enolase 1/2/3: CHH28_08735.
(3) 2-Phospho-D-glycerate <=> 3-Phospho-D-glycerate (R01518, EC 5.4.2.12). Catalysed by 2,3-bisphosphoglycerate-independent phosphoglycerate mutase: CHH28_19270.
(4) 3-Phospho-D-glycerate <=> 3-Phospho-D-glyceroyl phosphate. ATP + 3-Phospho-D-glycerate <=> ADP + 3-Phospho-D-glyceroyl phosphate (R01512, EC 2.7.2.3). Catalysed by phosphoglycerate kinase: pgk (CHH28_06955).
(5) 3-Phospho-D-glyceroyl phosphate <=> D-Glyceraldehyde 3-phosphate. D-Glyceraldehyde 3-phosphate + Orthophosphate + NAD+ <=> 3-Phospho-D-glyceroyl phosphate + NADH + H+ (R01061, EC 1.2.1.12). Catalysed by glyceraldehyde 3-phosphate dehydrogenase (phosphorylating): gap (CHH28_12005).
(6) D-Glyceraldehyde 3-phosphate <=> Glycerone phosphate (R01015, EC 5.3.1.1). Catalysed by triosephosphate isomerase (TIM): CHH28_00475.
(7) Glycerone phosphate + D-Glyceraldehyde 3-phosphate <=> D-Fructose 1,6-bisphosphate. D-Fructose 1,6-bisphosphate <=> Glycerone phosphate + D-Glyceraldehyde 3-phosphate (R01068, EC 4.1.2.13). Catalysed by fructose-bisphosphate aldolase, class II: CHH28_07080.
(8) D-Fructose 1,6-bisphosphate <=> D-Fructose 6-phosphate. D-Fructose 1,6-bisphosphate + H2O <=> D-Fructose 6-phosphate + Orthophosphate (R00762, EC 3.1.3.11). Catalysed by fructose-1,6-bisphosphatase I: CHH28_08050.

## Siroheme biosynthesis, glutamyl-tRNA => siroheme (module M00846, complete in this genome)
(1) L-Glutamyl-tRNA(Glu) <=> (S)-4-Amino-5-oxopentanoate. Reaction R04109 (CHH28_00160), as in step 2 of module M00121.
(2) (S)-4-Amino-5-oxopentanoate <=> 5-Aminolevulinate. Reaction R02272 (hemL, CHH28_10920), as in step 3 of module M00121.
(3) 5-Aminolevulinate <=> Porphobilinogen. Reaction R00036 (CHH28_05270), as in step 4 of module M00121.
(4) Porphobilinogen <=> Hydroxymethylbilane. Reaction R00084 (CHH28_03795), as in step 5 of module M00121.
(5) Hydroxymethylbilane <=> Uroporphyrinogen III. Reaction R03165 (CHH28_03790), as in step 6 of module M00121.
(6) Uroporphyrinogen III <=> Precorrin 2. 2 S-Adenosyl-L-methionine + Uroporphyrinogen III <=> 2 S-Adenosyl-L-homocysteine + Precorrin 2 (R03194, EC 2.1.1.107). Catalysed by uroporphyrin-III C-methyltransferase / precorrin-2 dehydrogenase / sirohydrochlorin ferrochelatase: cobA (CHH28_14335); uroporphyrin-III C-methyltransferase: CHH28_03785.
(7) Precorrin 2 <=> Sirohydrochlorin. Precorrin 2 + NAD+ <=> Sirohydrochlorin + NADH + H+ (R03947, EC 1.3.1.76). Catalysed by uroporphyrin-III C-methyltransferase / precorrin-2 dehydrogenase / sirohydrochlorin ferrochelatase: cobA.
(8) Sirohydrochlorin <=> Siroheme. Siroheme + 2 H+ <=> Fe2+ + Sirohydrochlorin (R02864, EC 4.99.1.4). Catalysed by uroporphyrin-III C-methyltransferase / precorrin-2 dehydrogenase / sirohydrochlorin ferrochelatase: cobA.

## Methylcitrate cycle (module M00982, complete in this genome)
(1) Oxaloacetate + Propanoyl-CoA <=> 2-Methylcitrate. 2-Methylcitrate + CoA <=> Propanoyl-CoA + Oxaloacetate + H2O (R00931, EC 2.3.3.5). Catalysed by 2-methylcitrate synthase: CHH28_14940.
(2) 2-Methylcitrate <=> 2-Methyl-trans-aconitate. 2-Methylcitrate <=> 2-Methyl-trans-aconitate + H2O (R11263, EC 4.2.1.117). Catalysed by 2-methylcitrate dehydratase (2-methyl-trans-aconitate forming): acnD (CHH28_14935).
(3) 2-Methyl-trans-aconitate <=> (Z)-But-2-ene-1,2,3-tricarboxylate (R11264, EC 5.3.3.-). Catalysed by 2-methylaconitate isomerase: prpF (CHH28_14930).
(4) (Z)-But-2-ene-1,2,3-tricarboxylate <=> (2S,3R)-3-Hydroxybutane-1,2,3-tricarboxylate. (2S,3R)-3-Hydroxybutane-1,2,3-tricarboxylate <=> (Z)-But-2-ene-1,2,3-tricarboxylate + H2O (R04425, EC 4.2.1.99). Catalysed by aconitate hydratase 2 / 2-methylisocitrate dehydratase: acnB.
(5) (2S,3R)-3-Hydroxybutane-1,2,3-tricarboxylate <=> Succinate. (2S,3R)-3-Hydroxybutane-1,2,3-tricarboxylate <=> Pyruvate + Succinate (R00409, EC 4.1.3.30). Catalysed by isocitrate/methylisocitrate lyase: CHH28_11575; methylisocitrate lyase: CHH28_14945.
(6) Succinate <=> Fumarate. Reaction R02164 (CHH28_15645, sdhB, sdhC, sdhD), as in step 8 of module M00009.
(7) Fumarate <=> (S)-Malate. Reaction R01082 (CHH28_01230, aspA), as in step 9 of module M00009.
(8) (S)-Malate <=> Oxaloacetate. Reaction R00361 (mqo), as in step 10 of module M00009.

## Shikimate pathway, phosphoenolpyruvate + erythrose-4P => chorismate (module M00022, complete in this genome)
(1) Phosphoenolpyruvate + D-Erythrose 4-phosphate <=> 2-Dehydro-3-deoxy-D-arabino-heptonate 7-phosphate. Phosphoenolpyruvate + D-Erythrose 4-phosphate + H2O <=> 2-Dehydro-3-deoxy-D-arabino-heptonate 7-phosphate + Orthophosphate (R01826, EC 2.5.1.54). Catalysed by 3-deoxy-7-phosphoheptulonate synthase: CHH28_07450, CHH28_15040, CHH28_16015.
(2) 2-Dehydro-3-deoxy-D-arabino-heptonate 7-phosphate <=> 3-Dehydroquinate. 2-Dehydro-3-deoxy-D-arabino-heptonate 7-phosphate <=> 3-Dehydroquinate + Orthophosphate (R03083, EC 4.2.3.4). Catalysed by 3-dehydroquinate synthase: CHH28_01665.
(3) 3-Dehydroquinate <=> 3-Dehydroshikimate. 3-Dehydroquinate <=> 3-Dehydroshikimate + H2O (R03084, EC 4.2.1.10). Catalysed by 3-dehydroquinate dehydratase II: aroQ (CHH28_09725).
(4) 3-Dehydroshikimate <=> Shikimate. Shikimate + NADP+ <=> 3-Dehydroshikimate + NADPH + H+ (R02413, EC 1.1.1.25). Catalysed by shikimate dehydrogenase: CHH28_04595.
(5) Shikimate <=> Shikimate 3-phosphate. ATP + Shikimate <=> ADP + Shikimate 3-phosphate (R02412, EC 2.7.1.71). Catalysed by shikimate kinase: CHH28_01670.
(6) Shikimate 3-phosphate <=> 5-O-(1-Carboxyvinyl)-3-phosphoshikimate. Phosphoenolpyruvate + Shikimate 3-phosphate <=> Orthophosphate + 5-O-(1-Carboxyvinyl)-3-phosphoshikimate (R03460, EC 2.5.1.19). Catalysed by cyclohexadieny/prephenate dehydrogenase / 3-phosphoshikimate 1-carboxyvinyltransferase: CHH28_17655.
(7) 5-O-(1-Carboxyvinyl)-3-phosphoshikimate <=> Chorismate. 5-O-(1-Carboxyvinyl)-3-phosphoshikimate <=> Chorismate + Orthophosphate (R01714, EC 4.2.3.5). Catalysed by chorismate synthase: CHH28_17800.

## Pyridoxal phosphate biosynthesis, erythrose-4P => pyridoxal-P (module M00124, complete in this genome)
(1) D-Erythrose 4-phosphate <=> 4-Phospho-D-erythronate. D-Erythrose 4-phosphate + NAD+ + H2O <=> 4-Phospho-D-erythronate + NADH + H+ (R01825, EC 1.2.1.72). Catalysed by D-erythrose 4-phosphate dehydrogenase: gapA (CHH28_06950).
(2) 4-Phospho-D-erythronate <=> 2-Oxo-3-hydroxy-4-phosphobutanoate. 4-Phospho-D-erythronate + NAD+ <=> 2-Oxo-3-hydroxy-4-phosphobutanoate + NADH + H+ (R04210, EC 1.1.1.290). Catalysed by erythronate-4-phosphate dehydrogenase: CHH28_13215.
(3) 2-Oxo-3-hydroxy-4-phosphobutanoate <=> O-Phospho-4-hydroxy-L-threonine. O-Phospho-4-hydroxy-L-threonine + 2-Oxoglutarate <=> 2-Oxo-3-hydroxy-4-phosphobutanoate + L-Glutamate (R05085, EC 2.6.1.52). Catalysed by phosphoserine aminotransferase: CHH28_17670.
(4) O-Phospho-4-hydroxy-L-threonine <=> 2-Amino-3-oxo-4-phosphonooxybutyrate. O-Phospho-4-hydroxy-L-threonine + NAD+ <=> 2-Amino-3-oxo-4-phosphonooxybutyrate + NADH + H+ (R05681, EC 1.1.1.262). Catalysed by 4-hydroxythreonine-4-phosphate dehydrogenase: pdxA (CHH28_01340).
(5) 2-Amino-3-oxo-4-phosphonooxybutyrate <=> 3-Amino-2-oxopropyl phosphate. 2-Amino-3-oxo-4-phosphonooxybutyrate <=> 3-Amino-2-oxopropyl phosphate + CO2 (R07406, EC 1.1.1.262). Catalysed by 4-hydroxythreonine-4-phosphate dehydrogenase: pdxA.
(6) 3-Amino-2-oxopropyl phosphate <=> Pyridoxine phosphate. 3-Amino-2-oxopropyl phosphate + 1-Deoxy-D-xylulose 5-phosphate <=> Pyridoxine phosphate + Orthophosphate + 2 H2O (R05838, EC 2.6.99.2). Catalysed by pyridoxine 5-phosphate synthase: CHH28_11165.
(7) Pyridoxine phosphate <=> Pyridoxal phosphate. Pyridoxine phosphate + Oxygen <=> Hydrogen peroxide + Pyridoxal phosphate (R00278, EC 1.4.3.5). Catalysed by pyridoxamine 5'-phosphate oxidase: pdxH (CHH28_15145).

## UDP-MurNAc biosynthesis, Fru-6P => UDP-MurNAc (module M00995, complete in this genome)
(1) D-Fructose 6-phosphate <=> D-Glucosamine 6-phosphate. L-Glutamine + D-Fructose 6-phosphate <=> L-Glutamate + D-Glucosamine 6-phosphate (R00768, EC 2.6.1.16). Catalysed by glutamine---fructose-6-phosphate transaminase (isomerizing): glmS (CHH28_04975), glmS (CHH28_13650).
(2) D-Glucosamine 6-phosphate <=> alpha-D-Glucosamine 1-phosphate. alpha-D-Glucosamine 1-phosphate <=> D-Glucosamine 6-phosphate (R02060, EC 5.4.2.10). Catalysed by phosphoglucosamine mutase: CHH28_00480.
(3) alpha-D-Glucosamine 1-phosphate <=> N-Acetyl-alpha-D-glucosamine 1-phosphate. Acetyl-CoA + alpha-D-Glucosamine 1-phosphate <=> CoA + N-Acetyl-alpha-D-glucosamine 1-phosphate (R05332, EC 2.3.1.157). Catalysed by bifunctional UDP-N-acetylglucosamine pyrophosphorylase / glucosamine-1-phosphate N-acetyltransferase: glmU (CHH28_04800).
(4) N-Acetyl-alpha-D-glucosamine 1-phosphate <=> UDP-N-acetyl-alpha-D-glucosamine. UTP + N-Acetyl-alpha-D-glucosamine 1-phosphate <=> Diphosphate + UDP-N-acetyl-alpha-D-glucosamine (R00416, EC 2.7.7.23). Catalysed by bifunctional UDP-N-acetylglucosamine pyrophosphorylase / glucosamine-1-phosphate N-acetyltransferase: glmU.
(5) UDP-N-acetyl-alpha-D-glucosamine <=> UDP-N-acetyl-3-(1-carboxyvinyl)-D-glucosamine. Phosphoenolpyruvate + UDP-N-acetyl-alpha-D-glucosamine <=> UDP-N-acetyl-3-(1-carboxyvinyl)-D-glucosamine + Orthophosphate (R00660, EC 2.5.1.7). Catalysed by UDP-N-acetylglucosamine 1-carboxyvinyltransferase: murA (CHH28_08690).
(6) UDP-N-acetyl-3-(1-carboxyvinyl)-D-glucosamine <=> UDP-N-acetylmuramate. UDP-N-acetylmuramate + NAD+ <=> UDP-N-acetyl-3-(1-carboxyvinyl)-D-glucosamine + NADH + H+ (R03191, EC 1.3.1.98). Catalysed by UDP-N-acetylmuramate dehydrogenase: CHH28_15430. Alternatively: UDP-N-acetylmuramate + NADP+ <=> UDP-N-acetyl-3-(1-carboxyvinyl)-D-glucosamine + NADPH + H+ (R03192, EC 1.3.1.98). Catalysed by UDP-N-acetylmuramate dehydrogenase: CHH28_15430.

## Tryptophan biosynthesis, chorismate => tryptophan (module M00023, complete in this genome)
(1) Chorismate <=> Anthranilate. Chorismate + Ammonia <=> Anthranilate + Pyruvate + H2O (R00985, EC 4.1.3.27). Catalysed by anthranilate synthase component I: CHH28_07860; anthranilate synthase component II: CHH28_07865. Alternatively: Chorismate + L-Glutamine <=> Anthranilate + Pyruvate + L-Glutamate (R00986, EC 4.1.3.27). Catalysed by anthranilate synthase component I: CHH28_07860; anthranilate synthase component II: CHH28_07865.
(2) Anthranilate <=> N-(5-Phospho-D-ribosyl)anthranilate. N-(5-Phospho-D-ribosyl)anthranilate + Diphosphate <=> Anthranilate + 5-Phospho-alpha-D-ribose 1-diphosphate (R01073, EC 2.4.2.18). Catalysed by anthranilate phosphoribosyltransferase: trpD (CHH28_07870), trpD (CHH28_07975).
(3) N-(5-Phospho-D-ribosyl)anthranilate <=> 1-(2-Carboxyphenylamino)-1-deoxy-D-ribulose 5-phosphate (R03509, EC 5.3.1.24). Catalysed by phosphoribosylanthranilate isomerase: CHH28_15085.
(4) 1-(2-Carboxyphenylamino)-1-deoxy-D-ribulose 5-phosphate <=> Indoleglycerol phosphate. 1-(2-Carboxyphenylamino)-1-deoxy-D-ribulose 5-phosphate <=> Indoleglycerol phosphate + CO2 + H2O (R03508, EC 4.1.1.48). Catalysed by indole-3-glycerol phosphate synthase: CHH28_07875, CHH28_07980.
(5) Indoleglycerol phosphate <=> L-Tryptophan. L-Serine + Indoleglycerol phosphate <=> L-Tryptophan + D-Glyceraldehyde 3-phosphate + H2O (R02722, EC 4.2.1.20). Catalysed by tryptophan synthase alpha chain: CHH28_15075; tryptophan synthase beta chain: trpB (CHH28_15080).

## Threonine biosynthesis, aspartate => homoserine => threonine (module M00018, complete in this genome)
(1) L-Aspartate <=> 4-Phospho-L-aspartate. Reaction R00480 (CHH28_02320, CHH28_08845), as in step 1 of module M00016.
(2) 4-Phospho-L-aspartate <=> L-Aspartate 4-semialdehyde. Reaction R02291 (asd), as in step 2 of module M00016.
(3) L-Aspartate 4-semialdehyde <=> L-Homoserine. L-Homoserine + NAD+ <=> L-Aspartate 4-semialdehyde + NADH + H+ (R01773, EC 1.1.1.3). Catalysed by homoserine dehydrogenase: CHH28_18110. Alternatively: L-Homoserine + NADP+ <=> L-Aspartate 4-semialdehyde + NADPH + H+ (R01775, EC 1.1.1.3). Catalysed by homoserine dehydrogenase: CHH28_18110.
(4) L-Homoserine <=> O-Phospho-L-homoserine. ATP + L-Homoserine <=> ADP + O-Phospho-L-homoserine (R01771, EC 2.7.1.39). Catalysed by phosphoserine / homoserine phosphotransferase: thrH (CHH28_15015); homoserine kinase type II: CHH28_04925.
(5) O-Phospho-L-homoserine <=> L-Threonine. O-Phospho-L-homoserine + H2O <=> L-Threonine + Orthophosphate (R01466, EC 4.2.3.1). Catalysed by threonine synthase: CHH28_11660.

## Pyrimidine deoxyribonucleotide biosynthesis, UDP => dTTP (module M00938, complete in this genome)
(1) UDP <=> dUDP. Reaction R02018 (CHH28_18610, CHH28_18615), as in step 7 of module M00053.
(2) dUDP <=> dUTP. Reaction R02331 (CHH28_11285), as in step 8 of module M00053.
(3) dUTP <=> dUMP. dUTP + H2O <=> dUMP + Diphosphate (R02100, EC 3.6.1.23). Catalysed by dUTP diphosphatase: CHH28_03005.
(4) dUMP <=> dTMP. dUMP + 5,10-Methylenetetrahydrofolate <=> Dihydrofolate + dTMP (R02101, EC 2.1.1.45). Catalysed by thymidylate synthase: CHH28_03095.
(5) dTMP <=> dTDP. ATP + dTMP <=> ADP + dTDP (R02094, EC 2.7.4.9). Catalysed by dTMP kinase: CHH28_14860.
(6) dTDP <=> dTTP. ATP + dTDP <=> ADP + dTTP (R02093, EC 2.7.4.6). Catalysed by nucleoside-diphosphate kinase: CHH28_11285.
